Pentose phosphate pathway in Mycobacterium tuberculosis RGTB423
Subsystem of Path2Models BMID000000142622, a genome-scale metabolic model of Mycobacterium tuberculosis RGTB423. It holds 17 reactions and 14 genes.
The model assigns no subsystems; reactions are grouped by the KEGG pathway of their KEGG reaction, so a group may be only a fragment of its pathway. Arrows are two-way because the pipeline did not curate directions.

1. D-fructose-1,6-bisphosphate D-glyceraldehyde-3-phosphate-lyase (glycerone-phosphate-forming) (MNXR2184_i), EC 4.1.2.13
   D-fructofuranose 1,6-bisphosphate(4-) ⇌ D-glyceraldehyde 3-phosphate + glycerone phosphate  (intracellular)
   Genes: MRGA423_02275
   KEGG R01068, R01070

2. 2-deoxy-D-ribose-5-phosphate acetaldehyde-lyase (D-glyceraldehyde-3-phosphate-forming) (MNXR1794_i), EC 4.1.2.4
   D-glyceraldehyde 3-phosphate + acetaldehyde ⇌ 2-deoxy-D-ribofuranose 5-phosphate(2-)  (intracellular)
   Genes: MRGA423_03010
   KEGG R01066

3. R02750 (MNXR34453_i), EC 2.7.1.15
   H(+) + 2-deoxy-D-ribofuranose 5-phosphate(2-) + ADP ⇌ ATP + Deoxyribose  (intracellular)
   Genes: MRGA423_15190
   KEGG R02750

4. Sedoheptulose-7-phosphate:D-glyceraldehyde-3-phosphate glycolaldehyde transferase (MNXR56324_i), EC 2.2.1.1
   sedoheptulose 7-phosphate(2-) + D-glyceraldehyde 3-phosphate ⇌ D-xylulose 5-phosphate(2-) + D-ribose 5-phosphate  (intracellular)
   Genes: MRGA423_09075
   KEGG R01641

5. ATP:D-ribose-5-phosphate diphosphotransferase (MNXR55861_i), EC 2.7.6.1
   H(+) + AMP + 5-phosphoribosyl diphosphate ⇌ ATP + D-ribose 5-phosphate  (intracellular)
   Genes: MRGA423_06330
   KEGG R01049

6. ATP:D-ribose 5-phosphotransferase (MNXR57089_i), EC 2.7.1.15
   H(+) + ADP + D-ribose 5-phosphate ⇌ ATP + beta-D-ribose  (intracellular)
   Genes: MRGA423_15190
   KEGG R01051

7. D-ribose-5-phosphate aldose-ketose-isomerase (MNXR55894_i), EC 5.3.1.20, 5.3.1.6
   D-ribulose 5-phosphate(2-) ⇌ D-ribose 5-phosphate  (intracellular)
   Genes: MRGA423_15375
   KEGG R01056

8. D-Ribose 1,5-phosphomutase (MNXR55844_i), EC 5.4.2.2, 5.4.2.7
   alpha-D-ribose 1-phosphate(2-) ⇌ D-ribose 5-phosphate  (intracellular)
   Genes: MRGA423_19110
   KEGG R01057

9. D-Fructose 6-phosphate:D-glyceraldehyde-3-phosphate glycolaldehyde transferase (MNXR35646_i), EC 2.2.1.1
   D-xylulose 5-phosphate(2-) + D-erythrose 4-phosphate(2-) ⇌ D-glyceraldehyde 3-phosphate + beta-D-fructofuranose 6-phosphate(2-)  (intracellular)
   Genes: MRGA423_09075
   KEGG R01067, R01830

10. ATP:D-fructose-6-phosphate 1-phosphotransferase (MNXR39694_i), EC 2.7.1.11
   H(+) + D-fructofuranose 1,6-bisphosphate(4-) + ADP ⇌ ATP + beta-D-fructofuranose 6-phosphate(2-)  (intracellular)
   Genes: MRGA423_12615 or MRGA423_06880
   KEGG R00756, R04779

11. D-Fructose-1,6-bisphosphate 1-phosphohydrolase (MNXR39683_i), EC 3.1.3.11
   H2O + D-fructofuranose 1,6-bisphosphate(4-) ⇌ beta-D-fructofuranose 6-phosphate(2-) + phosphate  (intracellular)
   Genes: MRGA423_06880 or MRGA423_12615
   KEGG R00762, R04780

12. alpha-D-Glucose 6-phosphate ketol-isomerase (MNXR35757_i), EC 5.3.1.9
   beta-D-fructofuranose 6-phosphate(2-) ⇌ alpha-D-glucose 6-phosphate(2-)  (intracellular)
   Genes: MRGA423_05925
   KEGG R02740

13. alpha-D-Glucose 6-phosphate ketol-isomerase (MNXR6501_i), EC 5.1.3.15, 5.3.1.9
   alpha-D-glucose 6-phosphate(2-) ⇌ beta-D-glucose 6-phosphate(2-)  (intracellular)
   Genes: MRGA423_05925
   KEGG R02739

14. D-glucose-6-phosphate:NADP+ 1-oxidoreductase (MNXR2456_i), EC 1.1.1.49
   H(+) + 6-O-phosphono-D-glucono-1,5-lactone + NADPH ⇌ NADP(+) + beta-D-glucose 6-phosphate(2-)  (intracellular)
   Genes: MRGA423_09055
   KEGG R00835, R02736

15. 6-phospho-D-gluconate:NADP+ 2-oxidoreductase (decarboxylating) (MNXR2793_i), EC 1.1.1.-, 1.1.1.44
   CO(2) + D-ribulose 5-phosphate(2-) + NADPH ⇌ 6-phosphonatooxy-D-gluconate + NADP(+)  (intracellular)
   Genes: MRGA423_07010 or MRGA423_11530
   KEGG R01528

16. 6-Phospho-D-glucono-1,5-lactone lactonohydrolase (MNXR4190_i), EC 3.1.1.31
   H2O + 6-O-phosphono-D-glucono-1,5-lactone ⇌ H(+) + 6-phosphonatooxy-D-gluconate  (intracellular)
   Genes: MRGA423_09045
   KEGG R02035

17. ADP:D-fructose-6-phosphate 1-phosphotransferase (MNXR39702_i), EC 2.7.1.146
   H(+) + AMP + D-fructofuranose 1,6-bisphosphate(4-) ⇌ ADP + beta-D-fructofuranose 6-phosphate(2-)  (intracellular)
   Genes: MRGA423_06880 or MRGA423_12615
   KEGG R05805, R09084